One subsystem of AGORA2 Salmonella enterica subsp enterica serovar Hadar str RI 05P066, a genome-scale metabolic model of Salmonella enterica subsp enterica serovar Hadar str RI 05P066, version 2.01: 34 reactions and 63 genes.

reaction | equation | compartment | EC | gene rule | PMID
S-(2-Hydroxyacyl)glutathione hydrolase | H2O + S-(2-Hydroxyacyl)glutathione <-> 2-Hydroxy carboxylate + Reduced glutathione | cytosol | - | WP_000286132.1 | -
Lactoylglutathione Lyase | Reduced glutathione + methylglyoxal -> (R)-S-lactoylglutathionate(1-) | cytosol | 4.4.1.5 | WP_001237787.1 or SEH_RS28470 | -
Hydroxyacylglutathione Hydrolase | H2O + (R)-S-lactoylglutathionate(1-) -> Reduced glutathione + H+ + D-lactate | cytosol | 3.1.2.6 | (SEH_RS14945 or WP_001052773.1) or WP_000286132.1 | -
D-Lactate dehydrogenase irreversible | 2 Ferricytochrome c + D-lactate -> 2 Ferrocytochrome C + 2 H+ + Pyruvate | cytosol | 1.1.2.4, 1.1.2.5 | SEH_RS10250 or SEH_RS07700 or WP_000095232.1 | -
2-aceto-2-hydroxybutanoate synthase | 2-Oxobutanoate + H+ + Pyruvate -> (S)-2-Aceto-2-hydroxybutanoate + CO2 | cytosol | 2.2.1.6 | WP_000168439.1 | -
acetylenedicarboxylate carboxy-lyase (pyruvate-forming) | Acetylenedicarboxylate + H2O + H+ <-> CO2 + Pyruvate | cytosol | - | WP_001173260.1 | -
D-Lactate Dehydrogenase | D-lactate + NAD+ <-> H+ + NADH + Pyruvate | cytosol | 1.1.1.28 | (SEH_RS10250 or SEH_RS07700 or WP_000095232.1) or (SEH_RS07700 or SEH_RS10250 or WP_000095232.1) | -
pyruvate formate lyase | CoA + Pyruvate -> Acetyl-CoA + Formate | cytosol | 2.3.1.54 | (SEH_RS24300 or SEH_RS20665 or SEH_RS21610 or SEH_RS23880) or (SEH_RS21605 or SEH_RS24295 or SEH_RS23890) | -
acetaldehyde dehydrogenase (acetylating) | Acetaldehyde + CoA + NAD+ <-> Acetyl-CoA + H+ + NADH | cytosol | 1.2.1.10 | SEH_RS09750 or SEH_RS15615 | -
Acetyl-CoA:carbon-dioxide ligase (ADP-forming) | Acetyl-CoA + Carboxybiotin-carboxyl-carrier protein -> Holocarboxylase (biotin covalent bound to Lys residue of apoC) + Malonyl-CoA | cytosol | 6.4.1.2 | SEH_RS28130 and SEH_RS16085 | -
Pyruvate-flavodoxin oxidoreductase (EC 1.2.7.-) | Acetyl-CoA + CO2 + Reduced ferredoxin <-> CoA + Oxidized ferredoxin + H+ + Pyruvate | cytosol | 1.2.7.1 | SEH_RS10235 | -
pyruvate oxidase | H2O + Pyruvate + Ubiquinone-8 -> Acetate + CO2 + Ubiquinol-8 | cytosol | 1.2.2.2 | SEH_RS24045 | -
acetate kinase | Acetate + ATP <-> Acetyl phosphate + ADP | cytosol | 2.7.2.1 | (SEH_RS16230 or SEH_RS20660 or WP_000095689.1) or (SEH_RS20660 or WP_000120647.1) | -
acylphosphatase (2) | Acetyl phosphate + H2O -> Acetate + H+ + phosphate | cytosol | 3.6.1.7 | SEH_RS26290 | -
Pyrophosphate:acetate phosphotransferase | Acetate + Diphosphate -> Acetyl phosphate + phosphate | cytosol | - | SEH_RS13680 or SEH_RS19585 or WP_000855344.1 or WP_000428750.1 | -
phosphotransacetylase | Acetyl-CoA + phosphate <-> Acetyl phosphate + CoA | cytosol | 2.3.1.8 | SEH_RS16225 or WP_000086692.1 | -
pyruvate decarboxylase | H+ + Pyruvate -> Acetaldehyde + CO2 | cytosol | 4.1.1.1 | SEH_RS15900 or SEH_RS15900 | -
pyruvate oxidase | H+ + O2 + phosphate + Pyruvate -> Acetyl phosphate + CO2 + Hydrogen peroxide | cytosol | 1.2.3.3 | WP_000815309.1 | -
D-lactate dehydrogenase | D-lactate + Ubiquinone-8 -> Pyruvate + Ubiquinol-8 | cytosol | 1.1.2.4 | WP_000095232.1 or SEH_RS10250 or SEH_RS07700 | -
L-Citramalyl-CoA hydro-lyase | (3S)-citramalyl-CoA(5-) <-> H2O + itaconyl-CoA(5-) | cytosol | - | SEH_RS11165 | -
aldehyde dehydrogenase (aminoacetaldehyde, nad[c]) | Aminoacetaldehyde + H2O + NAD+ <-> Glycine + 2 H+ + NADH | cytosol | 1.2.1.3 | WP_000183988.1 or WP_001097682.1 or SEH_RS21385 | -
(R)-Acetoin racemase | (R)-Acetoin <-> (S)-Acetoin | cytosol | - | WP_000816286.1 or SEH_RS21780 or SEH_RS12790 | -
2-Oxogluterate synthase | CO2 + NADH + Succinyl-CoA -> 2-Oxoglutarate + CoA + NAD+ | cytosol | 1.2.4.2, 1.8.1.4, 2.3.1.61 | SEH_RS26960 or SEH_RS26965 | -
alcohol dehydrogenase (glycerol) | D-Glyceraldehyde + H+ + NADH <-> Glycerol + NAD+ | cytosol | 1.1.1.1 | WP_000645183.1 or WP_000864928.1 or SEH_RS19490 or SEH_RS09750 or WP_000152563.1 or SEH_RS10625 | -
2-Hydroxyethylenedicarboxylate hydro-lyase | enol-Oxaloacetate <-> Acetylenedicarboxylate + H2O | cytosol | - | WP_001173260.1 | -
Lactaldehyde Dehydrogenase | H2O + (S)-lactaldehyde + NAD+ -> 2 H+ + L-lactate + NADH | cytosol | 1.2.1.22 | SEH_RS11855 or SEH_RS21950 | -
S lactate acetaldehyde lyase formate forming | L-lactate -> Acetaldehyde + Formate | cytosol | - | SEH_RS19135 | -
L-Lactate dehydrogenase, irreversible | 2 Ferricytochrome c + L-lactate -> 2 Ferrocytochrome C + 2 H+ + Pyruvate | cytosol | - | SEH_RS11785 | -
L-Lactate dehydrogenase (ubiquinone) | L-lactate + Ubiquinone-8 -> Pyruvate + Ubiquinol-8 | cytosol | 1.1.2.3 | SEH_RS11785 | -
L-Lactate dehydrogenase (menaquinone) | L-lactate + Menaquinone 8 -> Menaquinol 8 + Pyruvate | cytosol | 1.1.2.3 | SEH_RS11785 | -
Lactaldehyde reductase (glycolaldehyde) | glycolaldehyde + H+ + NADH <-> 1,2-Ethanediol + NAD+ | cytosol | - | WP_000009255.1 or WP_000013563.1 or SEH_RS17155 | -
Malic Enzyme (NADP) | L-malate + NADP+ -> CO2 + NADPH + Pyruvate | cytosol | 1.1.1.40 | WP_000344299.1 or SEH_RS15585 | -
Methylglyoxal Synthase | Dihydroxyacetone phosphate -> methylglyoxal + phosphate | cytosol | 4.2.3.3 | WP_000424187.1 or SEH_RS26320 | -
phosphoenolpyruvate carboxylase | CO2 + H2O + Phosphoenolpyruvate -> H+ + Oxaloacetate + phosphate | cytosol | 4.1.1.31 | WP_001005548.1 or SEH_RS21585 | -

Genes: WP_000286132.1, SEH_RS11165, WP_000183988.1, WP_001097682.1, SEH_RS21385, SEH_RS09750, SEH_RS15615, SEH_RS28130, SEH_RS16085, WP_000168439.1, SEH_RS16230, SEH_RS20660, WP_000095689.1, WP_000120647.1, WP_001173260.1, WP_000816286.1, SEH_RS21780, SEH_RS12790, SEH_RS26290, SEH_RS26960, SEH_RS26965, WP_000645183.1, WP_000864928.1, SEH_RS19490, WP_000152563.1, SEH_RS10625, SEH_RS10250, SEH_RS07700, WP_000095232.1, SEH_RS14945, WP_001052773.1, SEH_RS19135, SEH_RS11855, SEH_RS21950, WP_000009255.1, WP_000013563.1, SEH_RS17155, WP_001237787.1, SEH_RS28470, SEH_RS11785, WP_000344299.1, SEH_RS15585, WP_000424187.1, SEH_RS26320, SEH_RS24300, SEH_RS20665, SEH_RS21610, SEH_RS23880, SEH_RS21605, SEH_RS24295, SEH_RS23890, SEH_RS10235, SEH_RS24045, WP_001005548.1, SEH_RS21585, SEH_RS13680, SEH_RS19585, WP_000855344.1, WP_000428750.1, SEH_RS16225, WP_000086692.1, SEH_RS15900, WP_000815309.1

Subsystem: Pyruvate metabolism